SRR9220271.asm1 (Gibbons-Lab/2021_microbiome_course_data): Transport, extracellular
Organism: an organism or community that the file does not name
51 reactions and 51 genes.
The model file names no subsystems; reactions are grouped by the subsystem or pathway that their identifiers have in BiGG, VMH, KEGG or MetaCyc, so a group may be only a fragment of its pathway.

reaction | equation | compartment | EC | gene rule | PMID
ABTt: L arabinitol transport via passive diffusion | L Arabinitol [extracellular space] <=> L Arabinitol [cytosol] | several | - | - | -
ABUTt2r: 4 aminobutyrate reversible transport in via proton symport | 4-Aminobutanoate [extracellular space] + H+ [extracellular space] => 4-Aminobutanoate [cytosol] + H+ [cytosol] | several | - | k141_49_27 | -
ACALDt: Acetaldehyde reversible transport | Acetaldehyde [extracellular space] <=> Acetaldehyde [cytosol] | several | - | none (spontaneous) | -
ACMANApts: N-acetyl-D-mannosamine transport via PTS | N-Acetyl-D-mannosamine [extracellular space] + Phosphoenolpyruvate [cytosol] => N-Acetyl-D-mannosamine 6-phosphate [cytosol] + Pyruvate [cytosol] | several | - | k141_52_86 or (k141_27_145 and k141_27_146) | -
ACNAMt2: N-acetylneuraminate proton symport | N-Acetylneuraminate [extracellular space] + H+ [extracellular space] => N-Acetylneuraminate [cytosol] + H+ [cytosol] | several | - | k141_9_49 | -
ALAt2r: L alanine reversible transport via proton symport | L-Alanine [extracellular space] + H+ [extracellular space] => L-Alanine [cytosol] + H+ [cytosol] | several | - | k141_2_18 | -
ALAt4: Alanine-Sodium symporter | L-Alanine [extracellular space] + Sodium [extracellular space] => L-Alanine [cytosol] + Sodium [cytosol] | several | - | k141_2_18 or k141_60_63 | -
ARGt2r: L arganine reversible transport via proton symport | L-Arginine [extracellular space] + H+ [extracellular space] => L-Arginine [cytosol] + H+ [cytosol] | several | - | k141_60_63 | -
ARGt5r: ARGtiDF | L-Arginine [extracellular space] <=> L-Arginine [cytosol] | several | - | k141_60_63 | -
ASPDTDe: D-aspartate transport, extracellular | D-Aspartate [cytosol] <=> D-Aspartate [extracellular space] | several | - | - | -
BTNt2i: Biotin uptake | Biotin [extracellular space] + H+ [extracellular space] => Biotin [cytosol] + H+ [cytosol] | several | - | k141_2_37 | -
CAATPS | ATP [cytosol] + 2 Calcium [cytosol] + H2O [cytosol] => ADP [cytosol] + 2 Calcium [extracellular space] + H+ [extracellular space] + Phosphate [cytosol] | several | - | k141_36_64 | -
CITt2r: Citrate reversible transport via symport | Citrate [extracellular space] + H+ [extracellular space] => Citrate [cytosol] + H+ [cytosol] | several | - | k141_3_115 | -
CITt4_1: Citrate transport via sodium symport | Citrate [extracellular space] + Sodium [extracellular space] => Citrate [cytosol] + Sodium [cytosol] | several | - | k141_3_115 | -
CO2t: CO2 transporter via diffusion | CO2 [extracellular space] <=> CO2 [cytosol] | several | - | none (spontaneous) | -
CYSt2r: L cysteine reversible transport via proton symport | L-Cysteine [extracellular space] + H+ [extracellular space] => L-Cysteine [cytosol] + H+ [cytosol] | several | - | k141_9_29 | -
CYTDt4: Cytidine transport in via sodium symport | Cytidine [extracellular space] + Sodium [extracellular space] => Cytidine [cytosol] + Sodium [cytosol] | several | - | k141_14_148 | -
DADNt2: Deoxyadenosine transport in via proton symport | Deoxyadenosine [extracellular space] + H+ [extracellular space] => Deoxyadenosine [cytosol] + H+ [cytosol] | several | - | k141_14_148 | -
DCYTt2: Deoxycytidine transport in via proton symport | Deoxycytidine [extracellular space] + H+ [extracellular space] => Deoxycytidine [cytosol] + H+ [cytosol] | several | - | k141_14_148 | -
DGSNt2: Deoxyguanosine transport in via proton symport | Deoxyguanosine [extracellular space] + H+ [extracellular space] => Deoxyguanosine [cytosol] + H+ [cytosol] | several | - | k141_14_148 | -
DINSt2: Deoxyinosine transport in via proton symport | Deoxyinosine [extracellular space] + H+ [extracellular space] => Deoxyinosine [cytosol] + H+ [cytosol] | several | - | k141_14_148 | -
DRIBabc: Deoxyribose transport via ABC system | ATP [cytosol] + Deoxyribose [extracellular space] + H2O [cytosol] => ADP [cytosol] + Deoxyribose [cytosol] + H+ [cytosol] + Phosphate [cytosol] | several | - | k141_49_147 or (k141_49_147 and k141_52_100) | -
DURIt2: Deoxyuridine transport in via proton symport | Deoxyuridine [extracellular space] + H+ [extracellular space] => Deoxyuridine [cytosol] + H+ [cytosol] | several | - | k141_14_148 | -
FE2t: Iron  II  transport | Fe2+ [extracellular space] => Fe2+ [cytosol] | several | - | k141_14_70 or k141_27_45 or k141_42_95 or k141_49_191 or k141_49_192 or k141_65_22 | -
FORGLUt: Transport of N-Formimidoyl-L-Glutamate | N-Formimidoyl-L-glutamate [cytosol] <=> N-Formimidoyl-L-glutamate [extracellular space] | several | - | - | -
FORt: Formate transport via diffusion | Formate [cytosol] => Formate [extracellular space] | several | - | k141_49_61 | -
FRUpts2: Fructose transport via PEP:Pyr PTS (f6p generating) | D-Fructose [extracellular space] + Phosphoenolpyruvate [cytosol] => D-Fructose 6-phosphate [cytosol] + Pyruvate [cytosol] | several | - | k141_9_76 or (k141_27_29 and k141_9_76) or (k141_3_154 and k141_49_207) or (k141_27_28 and k141_60_142 and k141_60_143) or (k141_27_29 and k141_27_31 and k141_60_142) or (k141_49_84 and k141_60_142 and k141_60_143) or (k141_60_141 and k141_60_142 and k141_60_143) | -
GLYALDt: Glyceraldehyde facilitated diffusion | D-Glyceraldehyde [extracellular space] <=> D-Glyceraldehyde [cytosol] | several | - | k141_42_84 | -
GLYCt: Glycerol transport via channel | Glycerol [cytosol] <=> Glycerol [extracellular space] | several | - | k141_42_84 or k141_52_8 | -
GLYt2r: Glycine reversible transport via proton symport | Glycine [extracellular space] + H+ [extracellular space] => Glycine [cytosol] + H+ [cytosol] | several | - | k141_2_18 or k141_60_41 | -
GUAt2r: Guanine reversible transport via proton symport | Guanine [extracellular space] + H+ [extracellular space] => Guanine [cytosol] + H+ [cytosol] | several | - | k141_20_12 or k141_42_67 | -
H2Ot: H2O transport via diffusion | H2O [extracellular space] <=> H2O [cytosol] | several | - | k141_42_84 (can also be spontaneous) | -
HXANt2r: Hypoxanthine reversible transport via proton symport | H+ [extracellular space] + Hypoxanthine [extracellular space] => H+ [cytosol] + Hypoxanthine [cytosol] | several | - | k141_20_12 or k141_42_67 | -
Kt2r: Potassium reversible transport  via proton symport | H+ [extracellular space] + Potassium [extracellular space] => H+ [cytosol] + Potassium [cytosol] | several | - | k141_3_82 or (k141_27_115 and k141_3_82) or (k141_27_115 and k141_49_130) | -
LYSt5r: LYStiDF | L-Lysine [extracellular space] <=> L-Lysine [cytosol] | several | - | k141_60_63 | -
MALTt2: Maltose transport in via proton symport | H+ [extracellular space] + Maltose [extracellular space] => H+ [cytosol] + Maltose [cytosol] | several | - | k141_9_49 | -
MANt2: D mannose transport in via proton symport | H+ [extracellular space] + D-Mannose [extracellular space] => H+ [cytosol] + D-Mannose [cytosol] | several | - | k141_9_49 | -
NAt3_1: Sodium proton antiporter  HNA is 11 | H+ [extracellular space] + Sodium [cytosol] => H+ [cytosol] + Sodium [extracellular space] | several | - | k141_14_201 or k141_36_101 or k141_49_29 or k141_55_34 | -
NH4t: Ammonia reversible transport | Ammonium [extracellular space] <=> Ammonium [cytosol] | several | - | k141_42_84 or k141_49_24 | -
NMNP: NMN permease | NMN [extracellular space] => NMN [cytosol] | several | - | - | -
PROt2r: L proline reversible transport via proton symport | H+ [extracellular space] + L-Proline [extracellular space] => H+ [cytosol] + L-Proline [cytosol] | several | - | k141_2_18 or k141_42_127 | -
SPMDt3i: Spermidine transport in via proton antiport | H+ [extracellular space] + Spermidine [cytosol] => H+ [cytosol] + Spermidine [extracellular space] | several | - | k141_37_12 | -
SUCCt2r: Succinate transport via proton symport | H+ [extracellular space] + Succinate [extracellular space] => H+ [cytosol] + Succinate [cytosol] | several | - | k141_9_29 | -
SUCRt2: Sucrose transport in via proton symport | H+ [extracellular space] + Sucrose [extracellular space] => H+ [cytosol] + Sucrose [cytosol] | several | - | k141_9_49 | -
THMDt4: Thymidine transport in via sodium symport | Sodium [extracellular space] + Thymidine [extracellular space] => Sodium [cytosol] + Thymidine [cytosol] | several | - | k141_14_148 | -
URAt: Uracil transport via facilated diffusion | Uracil [extracellular space] <=> Uracil [cytosol] | several | - | k141_14_84 | -
UREAt: Urea transport via facilitate diffusion | Urea [extracellular space] <=> Urea [cytosol] | several | - | k141_42_84 | -
URIt2: Uridine transport in via proton symport | H+ [extracellular space] + Uridine [extracellular space] => H+ [cytosol] + Uridine [cytosol] | several | - | k141_14_148 | -
XYLt: D xylose reversible transport | D-Xylose [extracellular space] <=> D-Xylose [cytosol] | several | - | k141_60_33 or (k141_27_29 and k141_49_197 and k141_49_198 and k141_49_84) | -
ORNt: Ornithine transport via diffusion | Ornithine [extracellular space] <=> Ornithine [cytosol] | several | - | k141_60_63 | -
PTRCORNt7: Putrescine/ornithine antiporter | Ornithine [cytosol] + Putrescine [extracellular space] <=> Ornithine [extracellular space] + Putrescine [cytosol] | several | - | k141_14_63 | -